AGORA2 Enterococcus faecalis B1586: Fructose and mannose metabolism
Organism: Enterococcus faecalis B1586
11 reactions and 9 genes.

1. D-Fructose 1-Phosphate D-Glyceraldehyde-3-Phosphate-Lyase, EC 4.1.2.13
   D-Fructose 1-phosphate <-> Dihydroxyacetone phosphate + D-Glyceraldehyde  (cytosol)
   Genes: S99_RS15110

2. Rhamnulose-1-phosphate aldolase, EC 4.1.2.19
   L-Rhamnulose 1-phosphate <-> Dihydroxyacetone phosphate + (S)-lactaldehyde  (cytosol)
   Genes: S99_RS11460

3. Hexokinase (D-Mannose:ATP), EC 2.7.1.1, 2.7.1.7
   ATP + D-Mannose -> ADP + H+ + D-Mannose 6-phosphate  (cytosol)

4. Mannose-6-Phosphate Isomerase, EC 5.3.1.8
   D-Mannose 6-phosphate <-> D-Fructose 6-phosphate  (cytosol)
   Genes: S99_RS05660

5. mannitol-1-phosphate 5-dehydrogenase, EC 1.1.1.17
   D-Mannitol 1-phosphate + NAD+ <-> D-Fructose 6-phosphate + H+ + NADH  (cytosol)
   Genes: S99_RS11355

6. sorbitol-6-phosphate dehydrogenase, EC 1.1.1.140
   NAD+ + D-Sorbitol 6-phosphate <-> D-Fructose 6-phosphate + H+ + NADH  (cytosol)
   Genes: S99_RS09395

7. Phosphomannomutase, EC 5.4.2.8
   D-Mannose 1-phosphate <-> D-Mannose 6-phosphate  (cytosol)
   Genes: S99_RS05045

8. L-rhamnose isomerase, EC 5.3.1.14
   L-Rhamnose <-> L-Rhamnulose  (cytosol)
   Genes: S99_RS11455

9. rhamnulokinase, EC 2.7.1.5
   ATP + L-Rhamnulose -> ADP + H+ + L-Rhamnulose 1-phosphate  (cytosol)
   Genes: S99_RS11450

10. xylose isomerase, EC 5.3.1.5
   D-glucose <-> D-Fructose  (cytosol)
   Genes: S99_RS12095

11. Hexokinase (D-Fructose:ATP), EC 2.7.1.1, 2.7.1.4
   ATP + D-Fructose -> ADP + D-Fructose 6-phosphate + H+  (cytosol)

Genes: S99_RS15110, S99_RS11355, S99_RS05660, S99_RS05045, S99_RS11455, S99_RS11450, S99_RS11460, S99_RS09395, S99_RS12095